Transport, extracellular in an organism or community that the file does not name
Subsystem of SRR9222417.asm1 (Gibbons-Lab/2021_microbiome_course_data), a genome-scale metabolic model of an organism or community that the file does not name. It holds 56 reactions and 46 genes.
The model file names no subsystems; reactions are grouped by the subsystem or pathway that their identifiers have in BiGG, VMH, KEGG or MetaCyc, so a group may be only a fragment of its pathway.

reaction | equation | compartment | EC | gene rule | PMID
ABTt: L arabinitol transport via passive diffusion | L Arabinitol [extracellular space] ⇌ L Arabinitol [cytosol] | several | - | - | -
ACALDt: Acetaldehyde reversible transport | Acetaldehyde [extracellular space] ⇌ Acetaldehyde [cytosol] | several | - | none (spontaneous) | -
ACMANApts: N-acetyl-D-mannosamine transport via PTS | N-Acetyl-D-mannosamine [extracellular space] + Phosphoenolpyruvate [cytosol] → N-Acetyl-D-mannosamine 6-phosphate [cytosol] + Pyruvate [cytosol] | several | - | k141_78_35 or (k141_12_22 and k141_12_23) | -
ACNAMt2: N-acetylneuraminate proton symport | N-Acetylneuraminate [extracellular space] + H+ [extracellular space] → N-Acetylneuraminate [cytosol] + H+ [cytosol] | several | - | k141_4_40 | -
ALAt2r: L alanine reversible transport via proton symport | L-Alanine [extracellular space] + H+ [extracellular space] → L-Alanine [cytosol] + H+ [cytosol] | several | - | k141_35_6 or k141_83_181 | -
ALAt4: Alanine-Sodium symporter | L-Alanine [extracellular space] + Sodium [extracellular space] → L-Alanine [cytosol] + Sodium [cytosol] | several | - | k141_16_97 or k141_35_6 or k141_83_181 or k141_83_8 or k141_91_192 | -
ASNt4: L-asparagine transport in via sodium symport | L-Asparagine [extracellular space] + Sodium [extracellular space] → L-Asparagine [cytosol] + Sodium [cytosol] | several | - | k141_16_97 or k141_83_8 or k141_91_192 | -
BZt: Benzoate transport (diffusion) | Benzoate [extracellular space] ⇌ Benzoate [cytosol] | several | - | none (spontaneous) | -
CAATPS | ATP [cytosol] + 2 Calcium [cytosol] + H2O [cytosol] → ADP [cytosol] + 2 Calcium [extracellular space] + H+ [extracellular space] + Phosphate [cytosol] | several | - | k141_35_24 | -
CO2t: CO2 transporter via diffusion | CO2 [extracellular space] ⇌ CO2 [cytosol] | several | - | none (spontaneous) | -
CYSt2r: L cysteine reversible transport via proton symport | L-Cysteine [extracellular space] + H+ [extracellular space] → L-Cysteine [cytosol] + H+ [cytosol] | several | - | k141_83_186 | -
CYTDt4: Cytidine transport in via sodium symport | Cytidine [extracellular space] + Sodium [extracellular space] → Cytidine [cytosol] + Sodium [cytosol] | several | - | k141_91_165 | -
DADNt2: Deoxyadenosine transport in via proton symport | Deoxyadenosine [extracellular space] + H+ [extracellular space] → Deoxyadenosine [cytosol] + H+ [cytosol] | several | - | k141_91_165 | -
DCYTt2: Deoxycytidine transport in via proton symport | Deoxycytidine [extracellular space] + H+ [extracellular space] → Deoxycytidine [cytosol] + H+ [cytosol] | several | - | k141_91_165 | -
DGSNt2: Deoxyguanosine transport in via proton symport | Deoxyguanosine [extracellular space] + H+ [extracellular space] → Deoxyguanosine [cytosol] + H+ [cytosol] | several | - | k141_91_165 | -
DINSt2: Deoxyinosine transport in via proton symport | Deoxyinosine [extracellular space] + H+ [extracellular space] → Deoxyinosine [cytosol] + H+ [cytosol] | several | - | k141_91_165 | -
DRIBabc: Deoxyribose transport via ABC system | ATP [cytosol] + Deoxyribose [extracellular space] + H2O [cytosol] → ADP [cytosol] + Deoxyribose [cytosol] + H+ [cytosol] + Phosphate [cytosol] | several | - | k141_88_81 | -
DURIt2: Deoxyuridine transport in via proton symport | Deoxyuridine [extracellular space] + H+ [extracellular space] → Deoxyuridine [cytosol] + H+ [cytosol] | several | - | k141_91_165 | -
ETHAt: Ethanolamine transport via diffusion  extracellular | Ethanolamine [extracellular space] ⇌ Ethanolamine [cytosol] | several | - | k141_83_160 | -
FE2t: Iron  II  transport | Fe2+ [extracellular space] → Fe2+ [cytosol] | several | - | k141_19_21 or k141_19_22 or k141_19_23 or k141_75_120 or k141_78_29 or k141_83_191 or k141_91_153 | -
FORGLUt: Transport of N-Formimidoyl-L-Glutamate | N-Formimidoyl-L-glutamate [cytosol] ⇌ N-Formimidoyl-L-glutamate [extracellular space] | several | - | - | -
FORt: Formate transport via diffusion | Formate [cytosol] → Formate [extracellular space] | several | - | k141_83_26 | -
FRUpts2: Fructose transport via PEP:Pyr PTS (f6p generating) | D-Fructose [extracellular space] + Phosphoenolpyruvate [cytosol] → D-Fructose 6-phosphate [cytosol] + Pyruvate [cytosol] | several | - | k141_35_129 or k141_62_90 or (k141_15_6 and k141_30_3) or (k141_26_83 and k141_26_84) or (k141_30_2 and k141_30_3) or (k141_30_2 and k141_30_4) or (k141_30_2 and k141_30_3 and k141_30_4) | -
FUMt2_2: Fumarate transport via proton symport (2 H) | Fumarate [extracellular space] + 2 H+ [extracellular space] → Fumarate [cytosol] + 2 H+ [cytosol] | several | - | k141_83_186 | -
GCALDt: Glycoaldehydye reversible transport | Glycolaldehyde [extracellular space] ⇌ Glycolaldehyde [cytosol] | several | - | - | -
GLYCLTt: Glycolate transport via diffusion | Glycolate [extracellular space] ⇌ Glycolate [cytosol] | several | - | - | -
GLYt2r: Glycine reversible transport via proton symport | Glycine [extracellular space] + H+ [extracellular space] → Glycine [cytosol] + H+ [cytosol] | several | - | k141_35_6 or k141_83_181 | -
GLYt4: Glycine transport via sodium symport | Glycine [extracellular space] + Sodium [extracellular space] → Glycine [cytosol] + Sodium [cytosol] | several | - | k141_16_66 or k141_16_97 or k141_83_181 or k141_83_8 or k141_91_192 | -
GUAt: Guanine transport | Guanine [extracellular space] ⇌ Guanine [cytosol] | several | - | k141_78_41 | -
GUAt2r: Guanine reversible transport via proton symport | Guanine [extracellular space] + H+ [extracellular space] → Guanine [cytosol] + H+ [cytosol] | several | - | k141_19_80 | -
H2Ot: H2O transport via diffusion | H2O [extracellular space] ⇌ H2O [cytosol] | several | - | none (spontaneous) | -
HXANt2r: Hypoxanthine reversible transport via proton symport | H+ [extracellular space] + Hypoxanthine [extracellular space] → H+ [cytosol] + Hypoxanthine [cytosol] | several | - | k141_19_80 | -
Kt2r: Potassium reversible transport  via proton symport | H+ [extracellular space] + Potassium [extracellular space] → H+ [cytosol] + Potassium [cytosol] | several | - | k141_62_65 or (k141_54_3 and k141_62_65) or (k141_54_3 and k141_91_94) | -
MALTTTRabc: Maltotetraose transport via ABC system | ATP [cytosol] + H2O [cytosol] + Maltotetraose [extracellular space] → ADP [cytosol] + H+ [cytosol] + Maltotetraose [cytosol] + Phosphate [cytosol] | several | 3.6.3 | k141_0_282 and k141_0_283 | -
MALTt2: Maltose transport in via proton symport | H+ [extracellular space] + Maltose [extracellular space] → H+ [cytosol] + Maltose [cytosol] | several | - | k141_4_40 | -
MALt2_2: Malate transport via proton symport (2 H) | 2 H+ [extracellular space] + L-Malate [extracellular space] → 2 H+ [cytosol] + L-Malate [cytosol] | several | - | k141_83_186 | -
MANt2: D mannose transport in via proton symport | H+ [extracellular space] + D-Mannose [extracellular space] → H+ [cytosol] + D-Mannose [cytosol] | several | - | k141_4_40 | -
NAt3_1: Sodium proton antiporter  HNA is 11 | H+ [extracellular space] + Sodium [cytosol] → H+ [cytosol] + Sodium [extracellular space] | several | - | k141_26_50 or k141_35_16 or k141_68_33 or k141_90_72 | -
NCAMUP: Nicotinamide acid uptake | Nicotinamide [extracellular space] ⇌ Nicotinamide [cytosol] | several | - | - | -
NH4t: Ammonia reversible transport | Ammonium [extracellular space] ⇌ Ammonium [cytosol] | several | - | k141_8_27 | -
NMNP: NMN permease | NMN [extracellular space] → NMN [cytosol] | several | - | k141_46_2 | -
NMNTP: Nmntp | H+ [extracellular space] + NMN [extracellular space] → H+ [cytosol] + NMN [cytosol] | several | - | k141_46_2 | -
NOt: NO transport (diffusion) | Nitric oxide [extracellular space] ⇌ Nitric oxide [cytosol] | several | - | - | -
OCDCEAt: Octadecenoate  n C181  transport in via uniport | Octadecenoate (n-C18:1) [extracellular space] ⇌ Octadecenoate (n-C18:1) [cytosol] | several | - | - | -
PACALDt: Phenylacetaldehyde transport  extracellular | Phenylacetaldehyde [cytosol] ⇌ Phenylacetaldehyde [extracellular space] | several | - | - | -
PHEMEt: Heme transport | Protoheme [extracellular space] ⇌ Protoheme [cytosol] | several | - | - | -
PYDXNtr: Pyridoxine transport via diffusion | Pyridoxine [extracellular space] ⇌ Pyridoxine [cytosol] | several | - | - | -
SPMDt3i: Spermidine transport in via proton antiport | H+ [extracellular space] + Spermidine [cytosol] → H+ [cytosol] + Spermidine [extracellular space] | several | - | - | -
SUCCt2r: Succinate transport via proton symport | H+ [extracellular space] + Succinate [extracellular space] → H+ [cytosol] + Succinate [cytosol] | several | - | k141_83_186 | -
SUCRt2: Sucrose transport in via proton symport | H+ [extracellular space] + Sucrose [extracellular space] → H+ [cytosol] + Sucrose [cytosol] | several | - | k141_4_40 | -
THMDt4: Thymidine transport in via sodium symport | Sodium [extracellular space] + Thymidine [extracellular space] → Sodium [cytosol] + Thymidine [cytosol] | several | - | k141_91_165 | -
THYMt: Thymine reversible transport via facilated diffusion | Thymine [extracellular space] ⇌ Thymine [cytosol] | several | - | k141_78_41 | -
URAt: Uracil transport via facilated diffusion | Uracil [extracellular space] ⇌ Uracil [cytosol] | several | - | k141_19_64 or k141_78_41 | -
UREAt: Urea transport via facilitate diffusion | Urea [extracellular space] ⇌ Urea [cytosol] | several | - | - | -
URIt2: Uridine transport in via proton symport | H+ [extracellular space] + Uridine [extracellular space] → H+ [cytosol] + Uridine [cytosol] | several | - | k141_91_165 | -
XYLt: D xylose reversible transport | D-Xylose [extracellular space] ⇌ D-Xylose [cytosol] | several | - | k141_0_235 or (k141_30_2 and k141_30_4) | -